Microbial metabolism in diverse environments - Cellvibrio japonicus (part 2 of 2)
KEGG pathway cja01120
Organism: Cellvibrio japonicus (Prokaryotes > Bacteria > other Gammaproteobacteria > Cellvibrio)
The steps and any description are KEGG's general ones. This genome's genes are matched to them by orthology.

## Further reactions
N6-Hydroxy-L-lysine <=> N6-Acetyl-N6-hydroxy-L-lysine. Acetyl-CoA + N6-Hydroxy-L-lysine <=> CoA + N6-Acetyl-N6-hydroxy-L-lysine (R03168, EC 2.3.1.102). Catalysed by acetyl CoA:N6-hydroxylysine acetyl transferase: vbsA (CJA_1863).
Glutaconyl-1-CoA <=> Crotonoyl-CoA. Glutaconyl-1-CoA <=> Crotonoyl-CoA + CO2 (R03028, EC 1.3.8.6, 7.2.4.5). Catalysed by carboxybiotin decarboxylase: CJA_2758.
L-Serine <=> O-Acetyl-L-serine. L-Serine + Acetyl-CoA <=> O-Acetyl-L-serine + CoA (R00586, EC 2.3.1.30). Catalysed by serine O-acetyltransferase: CJA_0364, CJA_0522, srpH (CJA_2237).
Hydrogen sulfide + O-Acetyl-L-serine <=> Acetate + L-Cysteine. O-Acetyl-L-serine + Hydrogen sulfide <=> L-Cysteine + Acetate (R00897, EC 2.5.1.47). Catalysed by cysteine synthase: cysK (CJA_2768).
L-Serine <=> 5,10-Methylenetetrahydromethanopterin. L-Serine + 5,6,7,8-Tetrahydromethanopterin <=> 5,10-Methylenetetrahydromethanopterin + Glycine + H2O (R09099, EC 2.1.2.1). Catalysed by glycine hydroxymethyltransferase: glyA.
2-Phospho-D-glycerate <=> 3-Phospho-D-glycerate (R01518, EC 5.4.2.12). Catalysed by 2,3-bisphosphoglycerate-independent phosphoglycerate mutase: gpmI (CJA_3553).
alpha-D-Glucose 6-phosphate <=> beta-D-Fructose 6-phosphate (R02740, EC 5.3.1.9). Catalysed by glucose-6-phosphate isomerase: pgi.
3-Fumarylpyruvate <=> Fumarate + Pyruvate. 3-Fumarylpyruvate + H2O <=> Fumarate + Pyruvate (R01085, EC 3.7.1.20). Catalysed by fumarylpyruvate hydrolase: CJA_3622.
4-Hydroxybenzoate <=> Phenol. 4-Hydroxybenzoate <=> Phenol + CO2 (R01238, EC 4.1.1.61). Catalysed by flavin prenyltransferase: CJA_2966.
S-(Hydroxymethyl)glutathione <=> S-Formylglutathione. S-(Hydroxymethyl)glutathione + NAD+ <=> S-Formylglutathione + NADH + H+ (R06983, EC 1.1.1.284). Catalysed by S-(hydroxymethyl)glutathione dehydrogenase / alcohol dehydrogenase: adhC (CJA_3340).
S-Formylglutathione <=> Formate. S-Formylglutathione + H2O <=> Formate + Glutathione (R00527, EC 3.1.2.12). Catalysed by S-formylglutathione hydrolase: cae1C (CJA_3339).
4-Cresol <=> 4-Hydroxybenzaldehyde. 4-Cresol + 4 Oxidized azurin + H2O <=> 4-Hydroxybenzaldehyde + 4 Reduced azurin + 4 H+ (R02675, EC 1.17.9.1). Catalysed by 4-cresol dehydrogenase (hydroxylating) flavoprotein subunit: CJA_1090.
D-Gluconic acid <=> 6-Phospho-D-gluconate. ATP + D-Gluconic acid <=> ADP + 6-Phospho-D-gluconate (R01737, EC 2.7.1.12). Catalysed by gluconokinase: idnK (CJA_0846).
L-Aspartate 4-semialdehyde <=> (2S,4S)-4-Hydroxy-2,3,4,5-tetrahydrodipicolinate. L-Aspartate 4-semialdehyde + Pyruvate <=> (2S,4S)-4-Hydroxy-2,3,4,5-tetrahydrodipicolinate + H2O (R10147, EC 4.3.3.7). Catalysed by 4-hydroxy-tetrahydrodipicolinate synthase: dapA (CJA_2830).
3-Oxopimeloyl-CoA <=> Glutaryl-CoA. 3-Oxopimeloyl-CoA + CoA <=> Glutaryl-CoA + Acetyl-CoA (R05586, EC 2.3.1.16). Catalysed by acetyl-CoA acyltransferase: fadA.
Xanthine <=> Urate. Xanthine + NAD+ + H2O <=> Urate + NADH + H+ (R02103, EC 1.17.1.4). Catalysed by xanthine dehydrogenase small subunit: xdhA (CJA_0546); xanthine dehydrogenase large subunit: xdhB (CJA_0547).
5-Hydroxyisourate <=> 5-Hydroxy-2-oxo-4-ureido-2,5-dihydro-1H-imidazole-5-carboxylate. 5-Hydroxyisourate + H2O <=> 5-Hydroxy-2-oxo-4-ureido-2,5-dihydro-1H-imidazole-5-carboxylate (R06601, EC 3.5.2.17). Catalysed by 5-hydroxyisourate hydrolase: CJA_0550.
5-Hydroxy-2-oxo-4-ureido-2,5-dihydro-1H-imidazole-5-carboxylate <=> (S)-Allantoin. 5-Hydroxy-2-oxo-4-ureido-2,5-dihydro-1H-imidazole-5-carboxylate <=> (S)-Allantoin + CO2 (R06604, EC 4.1.1.97). Catalysed by 2-oxo-4-hydroxy-4-carboxy-5-ureidoimidazoline decarboxylase: CJA_0549.
(S)-Allantoin <=> Allantoate. (S)-Allantoin + H2O <=> Allantoate (R02425, EC 3.5.2.5). Catalysed by allantoinase: pda4B (CJA_0561).
Ammonia <=> L-Glutamine. ATP + L-Glutamate + Ammonia <=> ADP + Orthophosphate + L-Glutamine (R00253, EC 6.3.1.2). Catalysed by glutamine synthetase: glnA (CJA_3534).
Allantoate <=> (S)-Ureidoglycine. Allantoate + H2O <=> (S)-Ureidoglycine + Ammonia + CO2 (R02423, EC 3.5.3.9). Catalysed by allantoate deiminase: amaB (CJA_0579).
Acrylic acid <=> Acrylamide. Acrylic acid + Ammonia <=> Acrylamide + H2O (R05551, EC 3.5.1.4). Catalysed by amidase: CJA_0574.
3'-Phosphoadenylyl sulfate <=> Adenylyl sulfate. 3'-Phosphoadenylyl sulfate + H2O <=> Adenylyl sulfate + Orthophosphate (R00508, EC 3.1.3.7). Catalysed by 3'(2'), 5'-bisphosphate nucleotidase: cysQ (CJA_0312).
O-Succinyl-L-homoserine + Hydrogen sulfide <=> L-Homocysteine + Succinate (R01288, EC 2.5.1.-). Catalysed by O-succinylhomoserine sulfhydrylase: metZ (CJA_1758).
Thiosulfate <=> Sulfite. Thiosulfate + Cyanide ion <=> Sulfite + Thiocyanate (R01931, EC 2.8.1.1). Catalysed by thiosulfate/3-mercaptopyruvate sulfurtransferase: CJA_1940, CJA_2345, rhdA (CJA_3119); thiosulfate sulfurtransferase: CJA_1325.
D-Glucose 1-phosphate <=> UDP-glucose. UTP + D-Glucose 1-phosphate <=> Diphosphate + UDP-glucose (R00289, EC 2.7.7.9). Catalysed by UTP--glucose-1-phosphate uridylyltransferase: galU (CJA_2116).
UDP-glucose <=> UDP-glucuronate. UDP-glucose + H2O + 2 NAD+ <=> UDP-glucuronate + 2 NADH + 2 H+ (R00286, EC 1.1.1.22). Catalysed by UDPglucose 6-dehydrogenase: CJA_3434.
O-Phospho-L-serine <=> L-Serine. O-Phospho-L-serine + H2O <=> L-Serine + Orthophosphate (R00582, EC 3.1.3.3). Catalysed by phosphoserine phosphatase: CJA_2960; phosphoserine / homoserine phosphotransferase: CJA_2041.
(R)-Lactate <=> Pyruvate. (R)-Lactate + NAD+ <=> Pyruvate + NADH + H+ (R00704, EC 1.1.1.28). Catalysed by D-lactate dehydrogenase: CJA_1606.
Ethanol <=> Acetaldehyde. Ethanol + NAD+ <=> Acetaldehyde + NADH + H+ (R00754, EC 1.1.1.1). Catalysed by S-(hydroxymethyl)glutathione dehydrogenase / alcohol dehydrogenase: adhC.
D-Fructose 1-phosphate <=> Glycerone phosphate. D-Fructose 1-phosphate <=> Glycerone phosphate + D-Glyceraldehyde (R02568, EC 4.1.2.13). Catalysed by fructose-bisphosphate aldolase, class II: fbaA.
alpha-D-Glucose <=> beta-D-Glucose (R01602, EC 5.1.3.3). Catalysed by aldose 1-epimerase: CJA_0807.
D-Glucono-1,5-lactone <=> D-Gluconic acid. D-Glucono-1,5-lactone + H2O <=> D-Gluconic acid (R01519, EC 3.1.1.17). Catalysed by gluconolactonase: CJA_0344, gnl (CJA_2000).
beta-D-Glucose <=> beta-D-Glucose 6-phosphate. ATP + beta-D-Glucose <=> ADP + beta-D-Glucose 6-phosphate (R01600, EC 2.7.1.2). Catalysed by glucokinase: glk (CJA_1496).
alpha-D-Glucose <=> alpha-D-Glucose 6-phosphate. ATP + alpha-D-Glucose <=> ADP + alpha-D-Glucose 6-phosphate (R01786, EC 2.7.1.2). Catalysed by glucokinase: glk.
D-Glucose 1-phosphate <=> alpha-D-Glucose 6-phosphate (R00959, EC 5.4.2.2). Catalysed by phosphoglucomutase: pgm (CJA_1887); phosphomannomutase / phosphoglucomutase: algC (CJA_3524).
Butanal <=> Butanoyl-CoA. Butanal + CoA + NAD+ <=> Butanoyl-CoA + NADH + H+ (R01172, EC 1.2.1.10, 1.2.1.87). Catalysed by acetaldehyde/propanal dehydrogenase: nahO.
Butanoyl-CoA <=> Crotonoyl-CoA. Butanoyl-CoA + NAD+ <=> Crotonoyl-CoA + NADH + H+ (R01171, EC 1.3.1.44). Catalysed by enoyl-[acyl-carrier protein] reductase / trans-2-enoyl-CoA reductase (NAD+): CJA_1411.
Cholesterol <=> Cholest-4-en-3-one. Cholesterol + Oxygen <=> Cholest-4-en-3-one + Hydrogen peroxide (R01459, EC 1.1.3.6). Catalysed by cholesterol oxidase: choB (CJA_0537).
D-Glucuronate <=> D-Fructuronate (R01482, EC 5.3.1.12). Catalysed by glucuronate isomerase: uxaC.
Pyridoxamine <=> Pyridoxal. Pyridoxamine + H2O + Oxygen <=> Pyridoxal + Ammonia + Hydrogen peroxide (R01710, EC 1.4.3.5). Catalysed by pyridoxamine 5'-phosphate oxidase: pdxH (CJA_1341).
Pyridoxine <=> Pyridoxal. Pyridoxine + Oxygen <=> Pyridoxal + Hydrogen peroxide (R01711, EC 1.4.3.5). Catalysed by pyridoxamine 5'-phosphate oxidase: pdxH.
L-Homoserine <=> O-Phospho-L-homoserine. ATP + L-Homoserine <=> ADP + O-Phospho-L-homoserine (R01771, EC 2.7.1.39). Catalysed by phosphoserine / homoserine phosphotransferase: CJA_2041.
O-Phospho-L-homoserine <=> L-Threonine. O-Phospho-L-homoserine + H2O <=> L-Threonine + Orthophosphate (R01466, EC 4.2.3.1). Catalysed by threonine synthase: thrC (CJA_1440).
L-Homoserine <=> L-Aspartate 4-semialdehyde. L-Homoserine + NAD+ <=> L-Aspartate 4-semialdehyde + NADH + H+ (R01773, EC 1.1.1.3). Catalysed by homoserine dehydrogenase: hom (CJA_1439).
L-Homoserine <=> L-Aspartate 4-semialdehyde. L-Homoserine + NADP+ <=> L-Aspartate 4-semialdehyde + NADPH + H+ (R01775, EC 1.1.1.3). Catalysed by homoserine dehydrogenase: hom.
L-Homoserine <=> O-Succinyl-L-homoserine. Succinyl-CoA + L-Homoserine <=> CoA + O-Succinyl-L-homoserine (R01777, EC 2.3.1.46). Catalysed by homoserine O-acetyltransferase/O-succinyltransferase: metX (CJA_0119).
Pectin <=> Pectate. Pectin + n H2O <=> n Methanol + Pectate (R02362, EC 3.1.1.11). Catalysed by pectinesterase: pme8C (CJA_0181).
Pectate <=> 4-(4-Deoxy-alpha-D-gluc-4-enuronosyl)-D-galacturonate. Pectate <=> 4-(4-Deoxy-alpha-D-gluc-4-enuronosyl)-D-galacturonate + Pectate (R02361, EC 4.2.2.2). Catalysed by pectate lyase: pme8A (CJA_0041), pel1D (CJA_0042), pel1F (CJA_0045), pel1E (CJA_0053), pel1B (CJA_0533), pelC (CJA_1277), pel1G (CJA_3120).
D-Mannonate <=> D-Fructuronate. D-Mannonate + NAD+ <=> D-Fructuronate + NADH + H+ (R02454, EC 1.1.1.57). Catalysed by fructuronate reductase: CJA_0180.
epsilon-Caprolactone <=> 6-Hydroxyhexanoic acid. epsilon-Caprolactone + H2O <=> 6-Hydroxyhexanoic acid (R03751, EC 3.1.1.17). Catalysed by gluconolactonase: CJA_0344, gnl.
4-Hydroxyphenylacetate <=> 3,4-Dihydroxyphenylacetate. 4-Hydroxyphenylacetate + Oxygen + NADH + H+ <=> 3,4-Dihydroxyphenylacetate + NAD+ + H2O (R02698, EC 1.14.14.9). Catalysed by flavin reductase (NADH): CJA_1958.
N-Succinyl-LL-2,6-diaminoheptanedioate <=> LL-2,6-Diaminoheptanedioate. N-Succinyl-LL-2,6-diaminoheptanedioate + H2O <=> Succinate + LL-2,6-Diaminoheptanedioate (R02734, EC 3.5.1.18). Catalysed by succinyl-diaminopimelate desuccinylase: dapE (CJA_1091).
LL-2,6-Diaminoheptanedioate <=> meso-2,6-Diaminoheptanedioate (R02735, EC 5.1.1.7). Catalysed by diaminopimelate epimerase: dapF (CJA_3290).
meso-2,6-Diaminoheptanedioate <=> L-Lysine. meso-2,6-Diaminoheptanedioate <=> L-Lysine + CO2 (R00451, EC 4.1.1.20). Catalysed by diaminopimelate decarboxylase: lysA (CJA_3291).
3-Hydroxy-3-(4-methylpent-3-en-1-yl)glutaryl-CoA <=> 7-Methyl-3-oxo-6-octenoyl-CoA. 3-Hydroxy-3-(4-methylpent-3-en-1-yl)glutaryl-CoA <=> 7-Methyl-3-oxo-6-octenoyl-CoA + Acetate (R08090, EC 4.1.3.4). Catalysed by hydroxymethylglutaryl-CoA lyase: CJA_2967.
7-Methyl-3-oxo-6-octenoyl-CoA <=> 5-Methylhex-4-enoyl-CoA + Acetyl-CoA. 7-Methyl-3-oxo-6-octenoyl-CoA + CoA <=> 5-Methylhex-4-enoyl-CoA + Acetyl-CoA (R08091, EC 2.3.1.16). Catalysed by acetyl-CoA acyltransferase: fadA.
5-Methyl-3-oxo-4-hexenoyl-CoA <=> 3-Methylcrotonyl-CoA. 5-Methyl-3-oxo-4-hexenoyl-CoA + CoA <=> 3-Methylcrotonyl-CoA + Acetyl-CoA (R08095, EC 2.3.1.16). Catalysed by acetyl-CoA acyltransferase: fadA.
O-Phospho-L-serine <=> 3-Phosphonooxypyruvate. O-Phospho-L-serine + 2-Oxoglutarate <=> 3-Phosphonooxypyruvate + L-Glutamate (R04173, EC 2.6.1.52). Catalysed by phosphoserine aminotransferase: CJA_1071.
2,3,4,5-Tetrahydrodipicolinate <=> (2S,4S)-4-Hydroxy-2,3,4,5-tetrahydrodipicolinate. 2,3,4,5-Tetrahydrodipicolinate + NAD+ + H2O <=> (2S,4S)-4-Hydroxy-2,3,4,5-tetrahydrodipicolinate + NADH + H+ (R04198, EC 1.17.1.8). Catalysed by 4-hydroxy-tetrahydrodipicolinate reductase: dapB (CJA_2688).
2,3,4,5-Tetrahydrodipicolinate <=> (2S,4S)-4-Hydroxy-2,3,4,5-tetrahydrodipicolinate. 2,3,4,5-Tetrahydrodipicolinate + NADP+ + H2O <=> (2S,4S)-4-Hydroxy-2,3,4,5-tetrahydrodipicolinate + NADPH + H+ (R04199, EC 1.17.1.8). Catalysed by 4-hydroxy-tetrahydrodipicolinate reductase: dapB.
Protoanemonin <=> cis-Acetylacrylate. Protoanemonin + H2O <=> cis-Acetylacrylate (R05510, EC 3.1.1.45). Catalysed by carboxymethylenebutenolidase: CJA_1059, CJA_2039.
2,3,4,5-Tetrahydrodipicolinate <=> N-Succinyl-2-L-amino-6-oxoheptanedioate. Succinyl-CoA + 2,3,4,5-Tetrahydrodipicolinate + H2O <=> CoA + N-Succinyl-2-L-amino-6-oxoheptanedioate (R04365, EC 2.3.1.117). Catalysed by 2,3,4,5-tetrahydropyridine-2,6-dicarboxylate N-succinyltransferase: dapD (CJA_1100).
N-Succinyl-LL-2,6-diaminoheptanedioate <=> N-Succinyl-2-L-amino-6-oxoheptanedioate. N-Succinyl-LL-2,6-diaminoheptanedioate + 2-Oxoglutarate <=> N-Succinyl-2-L-amino-6-oxoheptanedioate + L-Glutamate (R04475, EC 2.6.1.17). Catalysed by acetylornithine/N-succinyldiaminopimelate aminotransferase: CJA_2877; N-succinyldiaminopimelate aminotransferase: CJA_1103.
cis-4-Carboxymethylenebut-2-en-4-olide <=> 2-Maleylacetate. cis-4-Carboxymethylenebut-2-en-4-olide + H2O <=> 2-Maleylacetate (R03893, EC 3.1.1.45). Catalysed by carboxymethylenebutenolidase: CJA_1059, CJA_2039.
trans-3-Chloro-2-propene-1-ol <=> trans-3-Chloroallyl aldehyde. trans-3-Chloro-2-propene-1-ol + NAD+ <=> trans-3-Chloroallyl aldehyde + NADH + H+ (R05233, EC 1.1.1.1). Catalysed by S-(hydroxymethyl)glutathione dehydrogenase / alcohol dehydrogenase: adhC.
cis-3-Chloro-2-propene-1-ol <=> cis-3-Chloroallyl aldehyde. cis-3-Chloro-2-propene-1-ol + NAD+ <=> cis-3-Chloroallyl aldehyde + NADH + H+ (R05234, EC 1.1.1.1). Catalysed by S-(hydroxymethyl)glutathione dehydrogenase / alcohol dehydrogenase: adhC.
Benzoylacetyl-CoA <=> Benzoyl-CoA. Benzoylacetyl-CoA + CoA <=> Benzoyl-CoA + Acetyl-CoA (R05506, EC 2.3.1.16). Catalysed by acetyl-CoA acyltransferase: fadA.
cis-2-Chloro-4-carboxymethylenebut-2-en-1,4-olide <=> 2-Chloromaleylacetate. cis-2-Chloro-4-carboxymethylenebut-2-en-1,4-olide + H2O <=> 2-Chloromaleylacetate (R05511, EC 3.1.1.45). Catalysed by carboxymethylenebutenolidase: CJA_1059, CJA_2039.
trans-4-Carboxymethylenebut-2-en-4-olide <=> 2-Maleylacetate. trans-4-Carboxymethylenebut-2-en-4-olide + H2O <=> 2-Maleylacetate (R06838, EC 3.1.1.45). Catalysed by carboxymethylenebutenolidase: CJA_1059, CJA_2039.
Urea-1-carboxylate <=> CO2. Urea-1-carboxylate + H2O <=> 2 CO2 + 2 Ammonia (R00005, EC 3.5.1.54). Catalysed by allophanate hydrolase: CJA_1244.
D-Mannonate <=> 2-Dehydro-3-deoxy-D-gluconate. D-Mannonate <=> 2-Dehydro-3-deoxy-D-gluconate + H2O (R05606, EC 4.2.1.8). Catalysed by mannonate dehydratase: uxuA (CJA_1109); mannonate dehydratase: rspA (CJA_3069).
2,5-Dichloro-carboxymethylenebut-2-en-4-olide <=> 2,5-Dichloro-4-oxohex-2-enedioate. 2,5-Dichloro-carboxymethylenebut-2-en-4-olide + H2O <=> 2,5-Dichloro-4-oxohex-2-enedioate (R06835, EC 3.1.1.45). Catalysed by carboxymethylenebutenolidase: CJA_1059, CJA_2039.
1-Hydroxymethylnaphthalene <=> 1-Naphthaldehyde. 1-Hydroxymethylnaphthalene + NAD+ <=> 1-Naphthaldehyde + NADH + H+ (R06917, EC 1.1.1.1). Catalysed by S-(hydroxymethyl)glutathione dehydrogenase / alcohol dehydrogenase: adhC.
(2-Naphthyl)methanol <=> 2-Naphthaldehyde. (2-Naphthyl)methanol + NAD+ <=> 2-Naphthaldehyde + NADH + H+ (R06927, EC 1.1.1.1). Catalysed by S-(hydroxymethyl)glutathione dehydrogenase / alcohol dehydrogenase: adhC.
2-Phenylacetamide <=> Phenylacetic acid. 2-Phenylacetamide + H2O <=> Phenylacetic acid + Ammonia (R02540, EC 3.5.1.4). Catalysed by amidase: CJA_0574.
Benzamide <=> Benzoate. Benzamide + H2O <=> Benzoate + Ammonia (R05590, EC 3.5.1.4). Catalysed by amidase: CJA_0574.
5-Fluoromuconolactone <=> 2-Maleylacetate. 5-Fluoromuconolactone + H2O <=> 2-Maleylacetate + Hydrofluoric acid (R08120, EC 3.1.1.45). Catalysed by carboxymethylenebutenolidase: CJA_1059, CJA_2039.
4-Fluoromuconolactone <=> 2-Maleylacetate. 4-Fluoromuconolactone + H2O <=> 2-Maleylacetate + Hydrofluoric acid (R08121, EC 3.1.1.45). Catalysed by carboxymethylenebutenolidase: CJA_1059, CJA_2039.
L-Fucose <=> L-Fucono-1,5-lactone. L-Fucose + NAD+ <=> L-Fucono-1,5-lactone + NADH + H+ (R08926, EC 1.1.1.122). Catalysed by D-threo-aldose 1-dehydrogenase: CJA_1135.
L-Fucono-1,5-lactone <=> L-Fuconate. L-Fucono-1,5-lactone + H2O <=> L-Fuconate (R10689, EC 3.1.1.120). Catalysed by L-fucono-1,5-lactonase: CJA_1133.
2-Dehydro-3-deoxy-L-fuconate <=> 2,4-Diketo-3-deoxy-L-fuconate. 2-Dehydro-3-deoxy-L-fuconate + NAD+ <=> 2,4-Diketo-3-deoxy-L-fuconate + NADH + H+ (R10690, EC 1.1.1.434). Catalysed by 2-dehydro-3-deoxy-L-fuconate 4-dehydrogenase: CJA_1138.
2,3,5-Trichlorodienelactone <=> 2,3,5-Trichloromaleylacetate. 2,3,5-Trichlorodienelactone + H2O <=> 2,3,5-Trichloromaleylacetate (R09136, EC 3.1.1.45). Catalysed by carboxymethylenebutenolidase: CJA_1059, CJA_2039.
3-Chloro-2-methyldienelactone <=> 3-Chloro-2-methylmaleylacetate. 3-Chloro-2-methyldienelactone + H2O <=> 3-Chloro-2-methylmaleylacetate (R09220, EC 3.1.1.45). Catalysed by carboxymethylenebutenolidase: CJA_1059, CJA_2039.
2-Chloro-5-methyl-cis-dienelactone <=> 2-Chloro-5-methylmaleylacetate. 2-Chloro-5-methyl-cis-dienelactone + H2O <=> 2-Chloro-5-methylmaleylacetate (R09222, EC 3.1.1.45). Catalysed by carboxymethylenebutenolidase: CJA_1059, CJA_2039.
Methanesulfonic acid <=> Sulfite. Methanesulfonic acid + Reduced FMN + Oxygen <=> FMN + Sulfite + H2O + Formaldehyde (R10206, EC 1.14.14.34, 1.14.14.5). Catalysed by FMN reductase: msuE (CJA_2344); alkanesulfonate monooxygenase: CJA_2266, CJA_2271, CJA_2322, CJA_2335, CJA_2336.
2,4-Dimethylphenol <=> 4-Hydroxy-3-methylbenzaldehyde. 2,4-Dimethylphenol + 4 Oxidized azurin + H2O <=> 4-Hydroxy-3-methylbenzaldehyde + 4 Reduced azurin + 4 H+ (R11194, EC 1.17.9.1). Catalysed by 4-cresol dehydrogenase (hydroxylating) flavoprotein subunit: CJA_1090.
Oxamate <=> Ammonia + Oxalate. Oxamate + H2O <=> Oxalate + Ammonia (R11617, EC 3.5.1.126). Catalysed by oxamate amidohydrolase: CJA_0575.
3,24-Dioxocholest-4-en-26-oyl-CoA <=> 3-Oxochol-4-en-24-oyl-CoA. 3,24-Dioxocholest-4-en-26-oyl-CoA + CoA <=> 3-Oxochol-4-en-24-oyl-CoA + Propanoyl-CoA (R13467, EC 2.3.1.16). Catalysed by acetyl-CoA acyltransferase: fadA.
3,22-Dioxochol-4-en-24-oyl-CoA <=> 3-Oxopregnene-20-carboxyl-CoA. 3,22-Dioxochol-4-en-24-oyl-CoA + CoA <=> 3-Oxopregnene-20-carboxyl-CoA + Acetyl-CoA (R13471, EC 2.3.1.16). Catalysed by acetyl-CoA acyltransferase: fadA.
3-[(3aS,4S,5R,7aS)-5-Hydroxy-7a-methyl-1-oxooctahydro-1H-inden-4-yl]-3-oxopropanoyl-CoA <=> (3aS,4S,5R,7aS)-5-Hydroxy-7a-methyl-1-oxooctahydro-1H-indene-4-carboxyl-CoA + Acetyl-CoA. 3-[(3aS,4S,5R,7aS)-5-Hydroxy-7a-methyl-1-oxooctahydro-1H-inden-4-yl]-3-oxopropanoyl-CoA + CoA <=> (3aS,4S,5R,7aS)-5-Hydroxy-7a-methyl-1-oxooctahydro-1H-indene-4-carboxyl-CoA + Acetyl-CoA (R13479, EC 2.3.1.16). Catalysed by acetyl-CoA acyltransferase: fadA.
9-Carboxy-6-methyl-3,7-dioxononanoyl-CoA <=> 7-Carboxy-4-methyl-5-oxoheptanoyl-CoA. 9-Carboxy-6-methyl-3,7-dioxononanoyl-CoA + CoA <=> 7-Carboxy-4-methyl-5-oxoheptanoyl-CoA + Acetyl-CoA (R13483, EC 2.3.1.16). Catalysed by acetyl-CoA acyltransferase: fadA.
Guanidine <=> Carboxyguanidine. ATP + Guanidine + HCO3- <=> ADP + Orthophosphate + Carboxyguanidine (R13626, EC 6.3.4.26). Catalysed by urea/guanidine carboxylase: CJA_1243, CJA_2723.
Carboxyguanidine <=> Urea-1-carboxylate. Carboxyguanidine + H2O <=> Urea-1-carboxylate + Ammonia (R13628, EC 3.5.1.140). Catalysed by carboxyguanidine deiminase: CJA_2721; carboxyguanidine deiminase: CJA_2722.

## Other genes on the map
CJA_0169: 4-deoxy-L-threo-5-hexosulose-uronate ketol-isomerase [K01815; EC 5.3.1.17]

## Modules complete in this genome
Ectoine biosynthesis, aspartate => ectoine (M00033)
Pentose phosphate pathway (Pentose phosphate cycle) (M00004)
Pentose phosphate pathway, oxidative phase, glucose-6P => ribulose-5P (M00006)
Pentose phosphate pathway, non-oxidative phase, fructose-6P => ribose-5P (M00007)
Entner-Doudoroff pathway, glucose-6P => glyceraldehyde-3P + pyruvate (M00008)
Assimilatory sulfate reduction, sulfate => H2S (M00176)
CAM (Crassulacean acid metabolism), dark (M00168)

## Related pathways
Glycolysis / Gluconeogenesis; Citrate cycle (TCA cycle); Pentose phosphate pathway; Fructose and mannose metabolism; Ascorbate and aldarate metabolism; Purine metabolism; Glycine, serine and threonine metabolism; Lysine biosynthesis; Lysine degradation; Tyrosine metabolism; Phenylalanine metabolism; Chlorocyclohexane and chlorobenzene degradation; Benzoate degradation; Fluorobenzoate degradation; Inositol phosphate metabolism; Pyruvate metabolism; Xylene degradation; Toluene degradation; Chloroalkane and chloroalkene degradation; Naphthalene degradation; Aminobenzoate degradation; Glyoxylate and dicarboxylate metabolism; Styrene degradation; Methane metabolism; Carbon fixation by Calvin cycle; Other carbon fixation pathways; Vitamin B6 metabolism; Nicotinate and nicotinamide metabolism; Atrazine degradation; Pinene, camphor and geraniol degradation; Nitrogen metabolism; Sulfur metabolism
